AB141P03Balanced (celawson87/reverseEcology): Di-Inositol-Phosphate biosynthesis
Organism: an organism or community that the file does not name
4 reactions and 2 genes.

reaction | equation | compartment | EC | gene rule | PMID
rxn00883: 1D-myo-Inositol 3-phosphate phosphahydrolase | H2O + Inositol 3-phosphate -> H+ + Phosphate + L-Inositol | cytoplasm | 3.1.3.25 | kb|g.236179.CDS.500 | -
rxn00882: myo-Inositol 4-phosphate phosphahydrolase | H2O + Inositol 4-phosphate -> H+ + Phosphate + L-Inositol | cytoplasm | 3.1.3.25 | kb|g.236179.CDS.500 | -
rxn00881: myo-Inositol 1-phosphate phosphahydrolase | H2O + Inositol 1-phosphate -> H+ + Phosphate + L-Inositol | cytoplasm | 3.1.3.25 | kb|g.236179.CDS.500 | -
rxn00609: 1L-myo-Inositol-1-phosphate lyase (isomerizing) | Inositol 1-phosphate <-> D-glucose-6-phosphate | cytoplasm | 5.5.1.4 | kb|g.236179.CDS.640 | -